Thiamine metabolism in Streptococcus pneumoniae BS455
Subsystem of AGORA2 Streptococcus pneumoniae BS455, a genome-scale metabolic model of Streptococcus pneumoniae BS455, version 2.01. It holds 9 reactions and 12 genes.

reaction | equation | compartment | EC | gene rule | PMID
THII: tRNA uracil 4-sulfurtransferase | Adenylyl-[ThiS protein] + S-sulfanylcysteine-[IscS protein] + NADPH <=> AMP + HS-[IscS protein] + NADP+ + Thiocarboxy-[ThiS protein] | cytosol | - | 595501.4.1516_15.peg | -
THZPSN: thiazole phosphate synthesis | ATP + L-cysteine + 1-deoxy-D-xylulose 5-phosphate + L-tyrosine => 4-Hydroxy-benzyl alcohol + 4-Methyl-5-(2-phosphoethyl)-thiazole + L-alanine + AMP + CO2 + H2O + H+ + Diphosphate | cytosol | - | unknown genes and CGSSPBS455_RS14125 and unknown genes | -
TMPPP: thiamine-phosphate diphosphorylase | 2-Methyl-4-amino-5-hydroxymethylpyrimidine diphosphate + 4-Methyl-5-(2-phosphoethyl)-thiazole + H+ => Diphosphate + Thiamin monophosphate | cytosol | 2.5.1.3 | CGSSPBS455_RS22020 or CGSSPBS455_RS22055 | -
TMPPP_1: Thiamine-phosphate diphosphorylase | 2-Methyl-4-amino-5-hydroxymethylpyrimidine diphosphate + 4-Methyl-5-[2-(phosphonooxy)ethyl]-1,3-thiazole-2-carboxylate + 2 H+ <=> CO2 + Diphosphate + Thiamin monophosphate | cytosol | - | 595501.4.2101_5.peg or 595501.4.2108_5.peg | -
TMDPK: Thiamin Pyrophosphokinase (Ec 2.7.6.2) | ATP + Thiamin => AMP + H+ + Thiamine diphosphate | cytosol | 2.7.6.2 | CGSSPBS455_RS13620 | -
TMN: thiaminase | H2O + Thiamin => 4-Amino-5-hydroxymethyl-2-methylpyrimidine + 4-Methyl-5-(2-hydroxyethyl)-thiazole + H+ | cytosol | 3.5.99.2 | CGSSPBS455_RS22035 | -
HMPK1: hydroxymethylpyrimidine kinase (ATP) | 4-Amino-5-hydroxymethyl-2-methylpyrimidine + ATP => 4-Amino-2-methyl-5-phosphomethylpyrimidine + ADP + H+ | cytosol | 2.7.1.49 | CGSSPBS455_RS22015 | -
PMPK: phosphomethylpyrimidine kinase | 4-Amino-2-methyl-5-phosphomethylpyrimidine + ATP => 2-Methyl-4-amino-5-hydroxymethylpyrimidine diphosphate + ADP | cytosol | 2.7.4.7 | 595501.4.2100_18.peg | -
HETZK: hydroxyethylthiazole kinase | 4-Methyl-5-(2-hydroxyethyl)-thiazole + ATP => 4-Methyl-5-(2-phosphoethyl)-thiazole + ADP + H+ | cytosol | 2.7.1.50 | CGSSPBS455_RS22025 or CGSSPBS455_RS22060 | -